Glycerophospholipid metabolism in Streptococcus agalactiae FSL S3 337
Subsystem of AGORA2 Streptococcus agalactiae FSL S3 337, a genome-scale metabolic model of Streptococcus agalactiae FSL S3 337, version 2.01. It holds 128 reactions and 40 genes.

- 14-methyl-hexa-decanoyl-ACP + CoA <-> acyl carrier protein + fa12coa,Anteiso-C17:0 CoA Anteisoheptadecanoyl-CoA in the cytosol. 14-methyl-hexa-decanoyl-ACP[acyl-carrier-protein] transferase (EC 2.3.1.180), encoded by WP_001045399.1 or SAG0037_RS111390.
- 2-methylbutanoyl-CoA(4-) + acyl carrier protein <-> 2-methylbutanoyl-ACP,2-methylbutyryl-ACP + CoA in the cytosol. 2-methylbutanoyl-CoA[acyl-carrier-protein] transferase (EC 2.3.1.180), encoded by SAG0037_RS111390 or WP_001045399.1.
- 12-methyl-tetra-decanoyl-ACP + CoA <-> acyl carrier protein + fa4coa,Anteiso-C15:0 CoA Anteisopentadecanoyl-CoA in the cytosol. 12-methyl-tetra-decanoyl-ACP[acyl-carrier-protein] transferase (EC 2.3.1.180), encoded by SAG0037_RS111390 or WP_001045399.1.
- acyl carrier protein + isobutyryl-CoA(4-) <-> 2-methylpropionyl-ACP,isobutyryl-ACP + CoA in the cytosol. 2-methylpropionyl-CoA[acyl-carrier-protein] transferase (EC 2.3.1.180), encoded by SAG0037_RS111390 or WP_001045399.1.
- 14-methyl-pentadecanoyl-ACP + CoA <-> acyl carrier protein + fa6coa,Iso-C16:0 CoA Isohexadecanoyl-CoA in the cytosol. 14-methyl-pentadecanoyl-ACP[acyl-carrier-protein] transferase (EC 2.3.1.180), encoded by WP_001045399.1 or SAG0037_RS111390.
- 15-methyl-hexa-decanoyl-ACP + CoA <-> acyl carrier protein + fa11coa, Iso-C17:0 CoA Isoheptadecanoyl-CoA in the cytosol. 15-methyl-hexa-decanoyl-ACP[acyl-carrier-protein] transferase (EC 2.3.1.180), encoded by SAG0037_RS111390 or WP_001045399.1.
- 13-methyl-tetra-decanoyl-ACP + CoA <-> acyl carrier protein + fa3coa,Iso-C15:0 CoA Isopentadecanoyl-CoA in the cytosol. 13-methyl-tetra-decanoyl-ACP[acyl-carrier-protein] transferase (EC 2.3.1.180), encoded by SAG0037_RS111390 or WP_001045399.1.
- 12-methyl-tridecanoyl-ACP + CoA <-> acyl carrier protein + fa1coa,Iso-C14:0 CoA Isotetradecanoyl-CoA in the cytosol. 12-methyl-tridecanoyl-ACP[acyl-carrier-protein] transferase (EC 2.3.1.180), encoded by SAG0037_RS111390 or WP_001045399.1.
- acyl carrier protein + Isovaleryl-CoA <-> 3-methylbutanoyl-ACP,isovaleryl-ACP + CoA in the cytosol. 3-methylbutanoyl-CoA[acyl-carrier-protein] transferase (EC 2.3.1.180), encoded by WP_001045399.1 or SAG0037_RS111390.
- CoA + Palmitoyl-ACP (n-C16:0ACP) <-> acyl carrier protein + Palmitoyl-CoA (n-C16:0CoA) in the cytosol. hexadecanoyl-ACP[acyl-carrier-protein] transferase (EC 2.3.1.180), encoded by WP_001045399.1 or SAG0037_RS111390.
- CoA + Octadecanoyl-ACP (n-C18:0ACP) <-> acyl carrier protein + Stearoyl-CoA (n-C18:0CoA) in the cytosol. stearyl-ACP[acyl-carrier-protein] transferase (EC 2.3.1.180), encoded by SAG0037_RS111390 or WP_001045399.1.
- CoA + Myristoyl-ACP (n-C14:0ACP) <-> acyl carrier protein + Tetradecanoyl-CoA (n-C14:0CoA) in the cytosol. tetradecanoyl-ACP[acyl-carrier-protein] transferase (EC 2.3.1.180), encoded by WP_001045399.1 or SAG0037_RS111390.
- 1-tetradecanoyl-sn-glycerol 3-phosphate + Tetradecanoyl-CoA (n-C14:0CoA) -> CoA + 1,2-ditetradecanoyl-sn-glycerol 3-phosphate in the cytosol. myristoyl-1-acylglycerol-3-phosphate O-acyltransferase (EC 2.3.1.51), encoded by SAG0037_RS113225.
- CTP + H+ + 1,2-ditetradecanoyl-sn-glycerol 3-phosphate -> CDP-1,2-ditetradecanoylglycerol + Diphosphate in the cytosol. CDP-diacylglycerol synthetase (n-C14:0) (EC 2.7.7.41), encoded by QOR44_RS09075 [WP_000664686.1] or SAG0037_RS116455.
- CDP-1,2-ditetradecanoylglycerol + Glycerol 3-phosphate -> CMP + H+ + Phosphatidylglycerophosphate (ditetradecanoyl, n-C14:0) in the cytosol. Phosphatidylglycerol synthase (n-C14:0) (EC 2.7.8.5), encoded by WP_000976003.1 or SAG0037_RS118030.
- H2O + Phosphatidylglycerophosphate (ditetradecanoyl, n-C14:0) -> Phosphatidylglycerol (ditetradecanoyl, n-C14:0) + phosphate in the cytosol. phosphatidylglycerol phosphate phosphatase (n-C14:0) (EC 3.1.3.27), encoded by SAG0037_RS120640.
- 2 Phosphatidylglycerol (ditetradecanoyl, n-C14:0) <-> cardiolipin (tetratetradecanoyl, n-C14:0) + Glycerol in the cytosol. myristoyl-cardiolipin synthase (EC 2.7.8.-), encoded by SAG0037_RS119535.
- 2 Phosphatidylglycerol (dihexadecanoyl, n-C16:0) <-> cardiolipin (tetrahexadecanoyl, n-C16:0) + Glycerol in the cytosol. palmitoyl-cardiolipin synthase (EC 2.7.8.-), encoded by SAG0037_RS119535.
- 2 Phosphatidylglycerol (dioctadecanoyl, n-C18:0) <-> cardiolipin (tetraoctadecanoyl, n-C18:0) + Glycerol in the cytosol. stearoyl-cardiolipin synthase (EC 2.7.8.-), encoded by SAG0037_RS119535.
- 2 Phosphatidylglycerol (12-methyl-tetradecanoyl, anteiso-C15) <-> cardiolipin (12-methyl-tetradecanoyl, anteiso-C15) + Glycerol in the cytosol. anteisopentadecanoyl-cardiolipin synthase (EC 2.7.8.-), encoded by SAG0037_RS119535.
- 2 Phosphatidylglycerol (14-methyl-hexadecanoyl, anteiso-C17) <-> cardiolipin (14-methyl-hexadecanoyl, anteiso-C17) + Glycerol in the cytosol. anteisoheptadecanoyl-cardiolipin synthase (EC 2.7.8.-), encoded by SAG0037_RS119535.
- 2 Phosphatidylglycerol (12-methyltridecanoyl, iso-C14) <-> cardiolipin (12-methyl-tridecanoyl, iso-C14) + Glycerol in the cytosol. isotetradecanoyl-cardiolipin synthase (EC 2.7.8.-), encoded by SAG0037_RS119535.
- 2 Phosphatidylglycerol (13-methyltetradecanoyl, iso-C15) <-> cardiolipin (13-methyl-tetradecanoyl, iso-C15) + Glycerol in the cytosol. isopentadecanoyl-cardiolipin synthase (EC 2.7.8.-), encoded by SAG0037_RS119535.
- 2 Phosphatidylglycerol (14-methylpentadecanoyl, iso-C16) <-> cardiolipin (14-methyl-pentadecanoyl, iso-C16) + Glycerol in the cytosol. isohexadecanoyl-cardiolipin synthase (EC 2.7.8.-), encoded by SAG0037_RS119535.
- 2 Phosphatidylglycerol (15-methyl-hexadecanoyl, iso-C17) <-> cardiolipin (15-methyl-hexadecanoyl, iso-C17) + Glycerol in the cytosol. isoheptadecanoyl-cardiolipin synthase (EC 2.7.8.-), encoded by SAG0037_RS119535.
- Glycerol + NAD+ -> glycerone + H+ + NADH in the cytosol. Glycerol dehydrogenase (EC 1.1.1.6), encoded by (WP_000210842.1 or SAG0037_RS118745 or QOR44_RS01865 [WP_000862118.1] or SAG0037_RS116845) or (QOR44_RS01865 [WP_000862118.1] or SAG0037_RS116845 or SAG0037_RS118745 or WP_000210842.1).
- ATP + Glycerol -> ADP + Glycerol 3-phosphate + H+ in the cytosol. Glycerol Kinase (EC 2.7.1.30), encoded by glpK [WP_000093527.1] or SAG0037_RS117115.
- Dodecanoyl-ACP (n-C12:0ACP) + Glycerol 3-phosphate -> 1-acyl-sn-glycerol 3-phosphate(2-) + acyl carrier protein in the cytosol. glycerol-3-phosphate acyltransferase (C12:0) (EC 2.3.1.15), encoded by WP_001021323.1 or (SAG0037_RS113950 and SAG0037_RS111570).
- 1-acyl-sn-glycerol 3-phosphate(2-) + Dodecanoyl-ACP (n-C12:0ACP) -> acyl carrier protein + 1,2-didodecanoyl-sn-glycerol 3-phosphate in the cytosol. 1-tetradecanoyl-sn-glycerol 3-phosphate O-acyltransferase (n-C12:0) (EC 2.3.1.51), encoded by SAG0037_RS113225.
- CTP + H+ + 1,2-didodecanoyl-sn-glycerol 3-phosphate -> CDP-1,2-didodecanoylglycerol + Diphosphate in the cytosol. CDP-diacylglycerol synthetase (n-C12:0) (EC 2.7.7.41), encoded by SAG0037_RS116455 or QOR44_RS09075 [WP_000664686.1].
- CDP-1,2-didodecanoylglycerol + Glycerol 3-phosphate -> CMP + H+ + Phosphatidylglycerophosphate (didodecanoyl, n-C12:0) in the cytosol. Phosphatidylglycerol synthase (n-C12:0) (EC 2.7.8.5), encoded by WP_000976003.1 or SAG0037_RS118030.
- H2O + Phosphatidylglycerophosphate (didodecanoyl, n-C12:0) -> Phosphatidylglycerol (didodecanoyl, n-C12:0) + phosphate in the cytosol. phosphatidylglycerol phosphate phosphatase (n-C14:0) (EC 3.1.3.27), encoded by SAG0037_RS120640.
- Glycerol 3-phosphate + Myristoyl-ACP (n-C14:0ACP) -> 1-tetradecanoyl-sn-glycerol 3-phosphate + acyl carrier protein in the cytosol. glycerol-3-phosphate acyltransferase (C14:0) (EC 2.3.1.15), encoded by WP_001021323.1 or (SAG0037_RS113950 and SAG0037_RS111570).
- 1-tetradecanoyl-sn-glycerol 3-phosphate + Myristoyl-ACP (n-C14:0ACP) -> acyl carrier protein + 1,2-ditetradecanoyl-sn-glycerol 3-phosphate in the cytosol. 1-tetradecanoyl-sn-glycerol 3-phosphate O-acyltransferase (n-C14:0) (EC 2.3.1.51), encoded by SAG0037_RS113225.
- Glycerol 3-phosphate + cis-tetradec-7-enoyl-[acyl-carrier protein] (n-C14:1) -> 1-tetradec-7-enoyl-sn-glycerol 3-phosphate + acyl carrier protein in the cytosol. glycerol-3-phosphate acyltransferase (C14:1) (EC 2.3.1.15), encoded by WP_001021323.1 or (SAG0037_RS113950 and SAG0037_RS111570).
- 1-tetradec-7-enoyl-sn-glycerol 3-phosphate + cis-tetradec-7-enoyl-[acyl-carrier protein] (n-C14:1) -> acyl carrier protein + 1,2-ditetradec-7-enoyl-sn-glycerol 3-phosphate in the cytosol. 1-tetradec-7-enoyl-sn-glycerol 3-phosphate O-acyltransferase (n-C14:1) (EC 2.3.1.51), encoded by SAG0037_RS113225.
- CTP + H+ + 1,2-ditetradec-7-enoyl-sn-glycerol 3-phosphate -> CDP-1,2-ditetradec-7-enoylglycerol + Diphosphate in the cytosol. CDP-diacylglycerol synthetase (n-C14:1) (EC 2.7.7.41), encoded by QOR44_RS09075 [WP_000664686.1] or SAG0037_RS116455.
- CDP-1,2-ditetradec-7-enoylglycerol + Glycerol 3-phosphate -> CMP + H+ + Phosphatidylglycerophosphate (ditetradec-7-enoyl, n-C14:1) in the cytosol. Phosphatidylglycerol synthase (n-C14:1) (EC 2.7.8.5), encoded by SAG0037_RS118030 or WP_000976003.1.
- H2O + Phosphatidylglycerophosphate (ditetradec-7-enoyl, n-C14:1) -> Phosphatidylglycerol (ditetradec-7-enoyl, n-C14:1) + phosphate in the cytosol. phosphatidylglycerol phosphate phosphatase (n-C14:1) (EC 3.1.3.27), encoded by SAG0037_RS120640.
- Glycerol 3-phosphate + Palmitoyl-ACP (n-C16:0ACP) -> 1-hexadecanoyl-sn-glycerol 3-phosphate + acyl carrier protein in the cytosol. glycerol-3-phosphate acyltransferase (C16:0) (EC 2.3.1.15), encoded by WP_001021323.1 or (SAG0037_RS113950 and SAG0037_RS111570).
- 1-hexadecanoyl-sn-glycerol 3-phosphate + Palmitoyl-CoA (n-C16:0CoA) -> CoA + 1,2-dihexadecanoyl-sn-glycerol 3-phosphate in the cytosol. palmitoyl-1-acylglycerol-3-phosphate O-acyltransferase (EC 2.3.1.51), encoded by SAG0037_RS113225.
- CTP + H+ + 1,2-dihexadecanoyl-sn-glycerol 3-phosphate -> CDP-1,2-dihexadecanoylglycerol + Diphosphate in the cytosol. CDP-diacylglycerol synthetase (n-C16:0) (EC 2.7.7.41), encoded by QOR44_RS09075 [WP_000664686.1] or SAG0037_RS116455.
- CDP-1,2-dihexadecanoylglycerol + Glycerol 3-phosphate -> CMP + H+ + Phosphatidylglycerophosphate (dihexadecanoyl, n-C16:0) in the cytosol. Phosphatidylglycerol synthase (n-C16:0) (EC 2.7.8.5), encoded by WP_000976003.1 or SAG0037_RS118030.
- H2O + Phosphatidylglycerophosphate (dihexadecanoyl, n-C16:0) -> Phosphatidylglycerol (dihexadecanoyl, n-C16:0) + phosphate in the cytosol. phosphatidylglycerol phosphate phosphatase (n-C16:0) (EC 3.1.3.27), encoded by SAG0037_RS120640.
- 1-hexadecanoyl-sn-glycerol 3-phosphate + Palmitoyl-ACP (n-C16:0ACP) -> acyl carrier protein + 1,2-dihexadecanoyl-sn-glycerol 3-phosphate in the cytosol. 1-hexadecanoyl-sn-glycerol 3-phosphate O-acyltransferase (n-C16:0) (EC 2.3.1.51), encoded by SAG0037_RS113225.
- Glycerol 3-phosphate + cis-hexadec-9-enoyl-[acyl-carrier protein] (n-C16:1) -> 1-hexadec-9-enoyl-sn-glycerol 3-phosphate + acyl carrier protein in the cytosol. glycerol-3-phosphate acyltransferase (C16:1) (EC 2.3.1.15), encoded by WP_001021323.1 or (SAG0037_RS111570 and SAG0037_RS113950).
- 1-hexadec-9-enoyl-sn-glycerol 3-phosphate + cis-hexadec-9-enoyl-[acyl-carrier protein] (n-C16:1) -> acyl carrier protein + 1,2-dihexadec-9-enoyl-sn-glycerol 3-phosphate in the cytosol. 1-hexadec-7-enoyl-sn-glycerol 3-phosphate O-acyltransferase (n-C16:1) (EC 2.3.1.51), encoded by SAG0037_RS113225.
- CTP + H+ + 1,2-dihexadec-9-enoyl-sn-glycerol 3-phosphate -> CDP-1,2-dihexadec-9-enoylglycerol + Diphosphate in the cytosol. CDP-diacylglycerol synthetase (n-C16:1) (EC 2.7.7.41), encoded by SAG0037_RS116455 or QOR44_RS09075 [WP_000664686.1].
- CDP-1,2-dihexadec-9-enoylglycerol + Glycerol 3-phosphate -> CMP + H+ + Phosphatidylglycerophosphate (dihexadec-9-enoyl, n-C16:1) in the cytosol. Phosphatidylglycerol synthase (n-C16:1) (EC 2.7.8.5), encoded by WP_000976003.1 or SAG0037_RS118030.
- H2O + Phosphatidylglycerophosphate (dihexadec-9-enoyl, n-C16:1) -> Phosphatidylglycerol (dihexadec-9-enoyl, n-C16:1) + phosphate in the cytosol. phosphatidylglycerol phosphate phosphatase (n-C16:1) (EC 3.1.3.27), encoded by SAG0037_RS120640.
- Glycerol 3-phosphate + Octadecanoyl-ACP (n-C18:0ACP) -> 1-octadecanoyl-sn-glycerol 3-phosphate + acyl carrier protein in the cytosol. glycerol-3-phosphate acyltransferase (C18:0) (EC 2.3.1.15), encoded by WP_001021323.1 or (SAG0037_RS113950 and SAG0037_RS111570).
- 1-octadecanoyl-sn-glycerol 3-phosphate + Stearoyl-CoA (n-C18:0CoA) -> CoA + 1,2-dioctadecanoyl-sn-glycerol 3-phosphate in the cytosol. stearoyl-1-acylglycerol-3-phosphate O-acyltransferase (EC 2.3.1.51), encoded by SAG0037_RS113225.
- CTP + H+ + 1,2-dioctadecanoyl-sn-glycerol 3-phosphate -> CDP-1,2-dioctadecanoylglycerol + Diphosphate in the cytosol. CDP-diacylglycerol synthetase (n-C18:0) (EC 2.7.7.41), encoded by QOR44_RS09075 [WP_000664686.1] or SAG0037_RS116455.
- CDP-1,2-dioctadecanoylglycerol + Glycerol 3-phosphate -> CMP + H+ + Phosphatidylglycerophosphate (dioctadecanoyl, n-C18:0) in the cytosol. Phosphatidylglycerol synthase (n-C18:0) (EC 2.7.8.5), encoded by SAG0037_RS118030 or WP_000976003.1.
- H2O + Phosphatidylglycerophosphate (dioctadecanoyl, n-C18:0) -> Phosphatidylglycerol (dioctadecanoyl, n-C18:0) + phosphate in the cytosol. phosphatidylglycerol phosphate phosphatase (n-C18:0) (EC 3.1.3.27), encoded by SAG0037_RS120640.
- CDP-1,2-dioctadecanoylglycerol + L-serine -> CMP + H+ + phosphatidylserine (dioctadecanoyl, n-C18:0) in the cytosol. Phosphatidylserine syntase (n-C18:0) (EC 2.7.8.8), no gene assigned.
- H+ + phosphatidylserine (dioctadecanoyl, n-C18:0) -> CO2 + phosphatidylethanolamine (dioctadecanoyl, n-C18:0) in the cytosol. Phosphatidylserine decarboxylase (n-C18:0) (EC 4.1.1.65), no gene assigned.
- H2O + 1,2-dioctadecanoyl-sn-glycerol 3-phosphate -> 1,2-Diacyl-sn-glycerol (dioctadecanoyl, n-C18:0) + phosphate in the cytosol. Phosphatidate phosphatase (n-C18:0) (EC 3.1.3.4), no gene assigned.
- 1,2-Diacyl-sn-glycerol (dioctadecanoyl, n-C18:0) + ATP -> ADP + H+ + 1,2-dioctadecanoyl-sn-glycerol 3-phosphate in the cytosol. diacylglycerol kinase (n-C18:0) (EC 2.7.1.107), encoded by SAG0037_RS118890 or WP_000177413.1 or WP_000833757.1 or WP_000744293.1.
- 1-octadecanoyl-sn-glycerol 3-phosphate + Octadecanoyl-ACP (n-C18:0ACP) -> acyl carrier protein + 1,2-dioctadecanoyl-sn-glycerol 3-phosphate in the cytosol. 1-octadecanoyl-sn-glycerol 3-phosphate O-acyltransferase (n-C18:0) (EC 2.3.1.51), encoded by SAG0037_RS113225.
- Glycerol 3-phosphate + cis-octadec-11-enoyl-[acyl-carrier protein] (n-C18:1) -> 1-octadec-11-enoyl-sn-glycerol 3-phosphate + acyl carrier protein in the cytosol. glycerol-3-phosphate acyltransferase (C18:1) (EC 2.3.1.15), encoded by WP_001021323.1 or (SAG0037_RS111570 and SAG0037_RS113950).
- 1-octadec-11-enoyl-sn-glycerol 3-phosphate + cis-octadec-11-enoyl-[acyl-carrier protein] (n-C18:1) -> acyl carrier protein + 1,2-dioctadec-11-enoyl-sn-glycerol 3-phosphate in the cytosol. 1-octadec-7-enoyl-sn-glycerol 3-phosphate O-acyltransferase (n-C18:1) (EC 2.3.1.51), encoded by SAG0037_RS113225.
- CTP + H+ + 1,2-dioctadec-11-enoyl-sn-glycerol 3-phosphate -> CDP-1,2-dioctadec-11-enoylglycerol + Diphosphate in the cytosol. CDP-diacylglycerol synthetase (n-C18:1) (EC 2.7.7.41), encoded by SAG0037_RS116455 or QOR44_RS09075 [WP_000664686.1].
- CDP-1,2-dioctadec-11-enoylglycerol + Glycerol 3-phosphate -> CMP + H+ + Phosphatidylglycerophosphate (dioctadec-11-enoyl, n-C18:1) in the cytosol. Phosphatidylglycerol synthase (n-C18:1) (EC 2.7.8.5), encoded by SAG0037_RS118030 or WP_000976003.1.
- H2O + Phosphatidylglycerophosphate (dioctadec-11-enoyl, n-C18:1) -> Phosphatidylglycerol (dioctadec-11-enoyl, n-C18:1) + phosphate in the cytosol. phosphatidylglycerol phosphate phosphatase (n-C18:1) (EC 3.1.3.27), encoded by SAG0037_RS120640.
- fa4coa,Anteiso-C15:0 CoA Anteisopentadecanoyl-CoA + Glycerol 3-phosphate + H+ -> 1-anteisopentadecanoyl-sn-glycerol 3-phosphate (12-methyl-tetradecanoyl, anteiso-C15) + CoA in the cytosol. anteisopentadecanoyl-glycerol-3-phosphate O-acyltransferase (EC 2.3.1.15), encoded by WP_001021323.1 or (SAG0037_RS111570 and SAG0037_RS113950).
- 1-anteisopentadecanoyl-sn-glycerol 3-phosphate (12-methyl-tetradecanoyl, anteiso-C15) + fa4coa,Anteiso-C15:0 CoA Anteisopentadecanoyl-CoA -> CoA + H+ + 1,2-dianteisopentadecanoyl-sn-glycerol 3-phosphate (12-methyl-tetradecanoyl, anteiso-C15) in the cytosol. anteisopentadecanoyl-1-acylglycerol-3-phosphate O-acyltransferase (EC 2.3.1.51), encoded by SAG0037_RS113225.
- CTP + H+ + 1,2-dianteisopentadecanoyl-sn-glycerol 3-phosphate (12-methyl-tetradecanoyl, anteiso-C15) -> CDP-1,2-dianteisopentadecanoylglycerol (12-methyl-tetradecanoyl, anteiso-C15) + Diphosphate in the cytosol. anteisopentadecanoyl-phosphatidate cytidylyltransferase (EC 2.7.7.41), encoded by QOR44_RS09075 [WP_000664686.1] or SAG0037_RS116455.
- CDP-1,2-dianteisopentadecanoylglycerol (12-methyl-tetradecanoyl, anteiso-C15) + Glycerol 3-phosphate -> CMP + H+ + Phosphatidylglycerophosphate (12-methyl-tetradecanoyl, anteiso-C15) in the cytosol. anteisopentadecanoyl-CDPdiacylglycerolsn-glycerol-3-phosphate 3-phosphatidyltransferase (EC 2.7.8.5), encoded by SAG0037_RS118030 or WP_000976003.1.
- H2O + Phosphatidylglycerophosphate (12-methyl-tetradecanoyl, anteiso-C15) -> Phosphatidylglycerol (12-methyl-tetradecanoyl, anteiso-C15) + phosphate in the cytosol. anteisopentadecanoyl-Phosphatidylglycerophosphate phosphohydrolase (EC 3.1.3.27), encoded by SAG0037_RS120640.
- fa12coa,Anteiso-C17:0 CoA Anteisoheptadecanoyl-CoA + Glycerol 3-phosphate -> 1-anteisoheptadecanoyl-sn-glycerol 3-phosphate (14-methyl-hexadecanoyl, anteiso-C17) + CoA in the cytosol. anteisoheptadecanoyl-glycerol-3-phosphate O-acyltransferase (EC 2.3.1.15), encoded by WP_001021323.1 or (SAG0037_RS113950 and SAG0037_RS111570).
- 1-anteisoheptadecanoyl-sn-glycerol 3-phosphate (14-methyl-hexadecanoyl, anteiso-C17) + fa12coa,Anteiso-C17:0 CoA Anteisoheptadecanoyl-CoA -> CoA + 1,2-dianteisoheptadecanoyl-sn-glycerol 3-phosphate (14-methyl-hexadecanoyl, anteiso-C17) in the cytosol. anteisoheptadecanoyl-1-acylglycerol-3-phosphate O-acyltransferase (EC 2.3.1.51), encoded by SAG0037_RS113225.
- CTP + H+ + 1,2-dianteisoheptadecanoyl-sn-glycerol 3-phosphate (14-methyl-hexadecanoyl, anteiso-C17) -> CDP-1,2-dianteisoheptadecanoylglycerol (14-methyl-hexadecanoyl, anteiso-C17) + Diphosphate in the cytosol. anteisoheptadecanoyl-phosphatidate cytidylyltransferase (EC 2.7.7.41), encoded by SAG0037_RS116455 or QOR44_RS09075 [WP_000664686.1].
- CDP-1,2-dianteisoheptadecanoylglycerol (14-methyl-hexadecanoyl, anteiso-C17) + Glycerol 3-phosphate -> CMP + H+ + Phosphatidylglycerophosphate (14-methyl-hexadecanoyl, anteiso-C17) in the cytosol. anteisoheptadecanoyl-CDPdiacylglycerolsn-glycerol-3-phosphate 3-phosphatidyltransferase (EC 2.7.8.5), encoded by SAG0037_RS118030 or WP_000976003.1.
- H2O + Phosphatidylglycerophosphate (14-methyl-hexadecanoyl, anteiso-C17) -> Phosphatidylglycerol (14-methyl-hexadecanoyl, anteiso-C17) + phosphate in the cytosol. anteisoheptadecanoyl-Phosphatidylglycerophosphate phosphohydrolase (EC 3.1.3.27), encoded by SAG0037_RS120640.
- CDP-1,2-dianteisoheptadecanoylglycerol (14-methyl-hexadecanoyl, anteiso-C17) + L-serine -> CMP + H+ + Phosphatidylserine (14-methyl-hexadecanoyl, anteiso-C17) in the cytosol. anteisoheptadecanoyl-CDPdiacylglycerol-serine O-phosphatidyltransferase (EC 2.7.8.8), no gene assigned.
- H+ + Phosphatidylserine (14-methyl-hexadecanoyl, anteiso-C17) -> CO2 + Phosphatidylethanolamine (14-methyl-hexadecanoyl, anteiso-C17) in the cytosol. anteisoheptadecanoyl-phosphatidylserine decarboxylase (EC 4.1.1.65), no gene assigned.
- H2O + 1,2-dianteisoheptadecanoyl-sn-glycerol 3-phosphate (14-methyl-hexadecanoyl, anteiso-C17) -> 1,2-Dianteisoheptadecanoyl-sn-glycerol + phosphate in the cytosol. anteisoheptadecanoyl-phosphatidic acid phosphatase (EC 3.1.3.4), no gene assigned.
- 1,2-Dianteisoheptadecanoyl-sn-glycerol + UDPglucose <-> H+ + Monoglucosyl-1,2 dianteisoheptadecanoylglycerol + UDP in the cytosol. anteisoheptadecanoyl-UDP-glucosyltransferase (monoglucosyl), no gene assigned.
- Monoglucosyl-1,2 dianteisoheptadecanoylglycerol + UDPglucose <-> Diglucosyl-1,2 dianteisoheptadecanoylglycerol + H+ + UDP in the cytosol. anteisoheptadecanoyl-UDP-glucosyltransferase (diglucosyl), no gene assigned.
- 1,2-Dianteisoheptadecanoyl-sn-glycerol + ATP -> ADP + H+ + 1,2-dianteisoheptadecanoyl-sn-glycerol 3-phosphate (14-methyl-hexadecanoyl, anteiso-C17) in the cytosol. anteisoheptadecanoyl-Diacylglycerol kinase (EC 2.7.1.107), encoded by SAG0037_RS118890 or WP_000744293.1 or WP_000177413.1 or WP_000833757.1.
- Glycerol 3-phosphate + H+ + fa1coa,Iso-C14:0 CoA Isotetradecanoyl-CoA -> 1-isotetradecanoyl-sn-glycerol 3-phosphate (12-methyl-tridecanoyl, iso-C14) + CoA in the cytosol. isotetradecanoyl-glycerol-3-phosphate O-acyltransferase (EC 2.3.1.15), encoded by WP_001021323.1 or (SAG0037_RS113950 and SAG0037_RS111570).
- 1-isotetradecanoyl-sn-glycerol 3-phosphate (12-methyl-tridecanoyl, iso-C14) + fa1coa,Iso-C14:0 CoA Isotetradecanoyl-CoA -> CoA + H+ + 1,2-diisotetradecanoyl-sn-glycerol 3-phosphate (12-methyl-tridecanoyl, iso-C14) in the cytosol. isotetradecanoyl-1-acylglycerol-3-phosphate O-acyltransferase (EC 2.3.1.51), encoded by SAG0037_RS113225.
- CTP + H+ + 1,2-diisotetradecanoyl-sn-glycerol 3-phosphate (12-methyl-tridecanoyl, iso-C14) -> CDP-1,2-diisotetradecanoylglycerol (12-methyl-tridecanoyl, iso-C14) + Diphosphate in the cytosol. isotetradecanoyl-phosphatidate cytidylyltransferase (EC 2.7.7.41), encoded by QOR44_RS09075 [WP_000664686.1] or SAG0037_RS116455.
- CDP-1,2-diisotetradecanoylglycerol (12-methyl-tridecanoyl, iso-C14) + Glycerol 3-phosphate -> CMP + H+ + Phosphatidylglycerophosphate (12-methyltridecanoyl, iso-C14) in the cytosol. isotetradecanoyl-CDPdiacylglycerolsn-glycerol-3-phosphate 3-phosphatidyltransferase (EC 2.7.8.5), encoded by WP_000976003.1 or SAG0037_RS118030.
- H2O + Phosphatidylglycerophosphate (12-methyltridecanoyl, iso-C14) -> Phosphatidylglycerol (12-methyltridecanoyl, iso-C14) + phosphate in the cytosol. isotetradecanoyl-Phosphatidylglycerophosphate phosphohydrolase (EC 3.1.3.27), encoded by SAG0037_RS120640.
- Glycerol 3-phosphate + H+ + fa3coa,Iso-C15:0 CoA Isopentadecanoyl-CoA -> 1-isopentadecanoyl-sn-glycerol 3-phosphate (13-methyl-tetradecanoyl, iso-C15) + CoA in the cytosol. isopentadecanoyl-glycerol-3-phosphate O-acyltransferase (EC 2.3.1.15), encoded by WP_001021323.1 or (SAG0037_RS111570 and SAG0037_RS113950).
- 1-isopentadecanoyl-sn-glycerol 3-phosphate (13-methyl-tetradecanoyl, iso-C15) + fa3coa,Iso-C15:0 CoA Isopentadecanoyl-CoA -> CoA + H+ + 1,2-diisopentadecanoyl-sn-glycerol 3-phosphate (13-methyl-tetradecanoyl, iso-C15) in the cytosol. isopentadecanoyl-1-acylglycerol-3-phosphate O-acyltransferase (EC 2.3.1.51), encoded by SAG0037_RS113225.
- CTP + H+ + 1,2-diisopentadecanoyl-sn-glycerol 3-phosphate (13-methyl-tetradecanoyl, iso-C15) -> CDP-1,2-diisopentadecanoylglycerol (13-methyl-tetradecanoyl, iso-C15) + Diphosphate in the cytosol. isopentadecanoyl-phosphatidate cytidylyltransferase (EC 2.7.7.41), encoded by QOR44_RS09075 [WP_000664686.1] or SAG0037_RS116455.
- CDP-1,2-diisopentadecanoylglycerol (13-methyl-tetradecanoyl, iso-C15) + Glycerol 3-phosphate -> CMP + H+ + Phosphatidylglycerophosphate (13-methyltetradecanoyl, iso-C15) in the cytosol. isopentadecanoyl-CDPdiacylglycerolsn-glycerol-3-phosphate 3-phosphatidyltransferase (EC 2.7.8.5), encoded by WP_000976003.1 or SAG0037_RS118030.
- H2O + Phosphatidylglycerophosphate (13-methyltetradecanoyl, iso-C15) -> Phosphatidylglycerol (13-methyltetradecanoyl, iso-C15) + phosphate in the cytosol. isopentadecanoyl-Phosphatidylglycerophosphate phosphohydrolase (EC 3.1.3.27), encoded by SAG0037_RS120640.
- Glycerol 3-phosphate + H+ + fa6coa,Iso-C16:0 CoA Isohexadecanoyl-CoA -> 1-isohexadecanoyl-sn-glycerol 3-phosphate (14-methyl-pentadecanoyl, iso-C16) + CoA in the cytosol. isohexadecanoyl-glycerol-3-phosphate O-acyltransferase (EC 2.3.1.15), encoded by WP_001021323.1 or (SAG0037_RS113950 and SAG0037_RS111570).
- 1-isohexadecanoyl-sn-glycerol 3-phosphate (14-methyl-pentadecanoyl, iso-C16) + fa6coa,Iso-C16:0 CoA Isohexadecanoyl-CoA -> CoA + H+ + 1,2-diisohexadecanoyl-sn-glycerol 3-phosphate (14-methyl-pentadecanoyl, iso-C16) in the cytosol. isohexadecanoyl-1-acylglycerol-3-phosphate O-acyltransferase (EC 2.3.1.51), encoded by SAG0037_RS113225.
- CTP + H+ + 1,2-diisohexadecanoyl-sn-glycerol 3-phosphate (14-methyl-pentadecanoyl, iso-C16) -> CDP-1,2-diisohexadecanoylglycerol (14-methyl-pentadecanoyl, iso-C16) + Diphosphate in the cytosol. isohexadecanoyl-phosphatidate cytidylyltransferase (EC 2.7.7.41), encoded by SAG0037_RS116455 or QOR44_RS09075 [WP_000664686.1].
- CDP-1,2-diisohexadecanoylglycerol (14-methyl-pentadecanoyl, iso-C16) + Glycerol 3-phosphate -> CMP + H+ + Phosphatidylglycerophosphate (14-methylpentadecanoyl, iso-C16) in the cytosol. isohexadecanoyl-CDPdiacylglycerolsn-glycerol-3-phosphate 3-phosphatidyltransferase (EC 2.7.8.5), encoded by WP_000976003.1 or SAG0037_RS118030.
- H2O + Phosphatidylglycerophosphate (14-methylpentadecanoyl, iso-C16) -> Phosphatidylglycerol (14-methylpentadecanoyl, iso-C16) + phosphate in the cytosol. isohexadecanoyl-Phosphatidylglycerophosphate phosphohydrolase (EC 3.1.3.27), encoded by SAG0037_RS120640.
- Glycerol 3-phosphate + fa11coa, Iso-C17:0 CoA Isoheptadecanoyl-CoA -> 1-isoheptadecanoyl-sn-glycerol 3-phosphate (15-methyl-hexadecanoyl, iso-C17) + CoA in the cytosol. isoheptadecanoyl-glycerol-3-phosphate O-acyltransferase (EC 2.3.1.15), encoded by WP_001021323.1 or (SAG0037_RS113950 and SAG0037_RS111570).
- 1-isoheptadecanoyl-sn-glycerol 3-phosphate (15-methyl-hexadecanoyl, iso-C17) + fa11coa, Iso-C17:0 CoA Isoheptadecanoyl-CoA -> CoA + 1,2-diisoheptadecanoyl-sn-glycerol 3-phosphate (15-methyl-hexadecanoyl, iso-C17) in the cytosol. isoheptadecanoyl-1-acylglycerol-3-phosphate O-acyltransferase (EC 2.3.1.51), encoded by SAG0037_RS113225.
- CTP + H+ + 1,2-diisoheptadecanoyl-sn-glycerol 3-phosphate (15-methyl-hexadecanoyl, iso-C17) -> CDP-1,2-diisoheptadecanoylglycerol (15-methyl-hexadecanoyl, iso-C17) + Diphosphate in the cytosol. isoheptadecanoyl-phosphatidate cytidylyltransferase (EC 2.7.7.41), encoded by QOR44_RS09075 [WP_000664686.1] or SAG0037_RS116455.
- CDP-1,2-diisoheptadecanoylglycerol (15-methyl-hexadecanoyl, iso-C17) + Glycerol 3-phosphate -> CMP + H+ + Phosphatidylglycerophosphate (15-methyl-hexadecanoyl, iso-C17) in the cytosol. isoheptadecanoyl-CDPdiacylglycerolsn-glycerol-3-phosphate 3-phosphatidyltransferase (EC 2.7.8.5), encoded by SAG0037_RS118030 or WP_000976003.1.
- H2O + Phosphatidylglycerophosphate (15-methyl-hexadecanoyl, iso-C17) -> Phosphatidylglycerol (15-methyl-hexadecanoyl, iso-C17) + phosphate in the cytosol. isoheptadecanoyl-Phosphatidylglycerophosphate phosphohydrolase (EC 3.1.3.27), encoded by SAG0037_RS120640.
- CDP-1,2-diisoheptadecanoylglycerol (15-methyl-hexadecanoyl, iso-C17) + L-serine -> CMP + H+ + Phosphatidylserine (15-methyl-hexadecanoyl, iso-C17) in the cytosol. isoheptadecanoyl-CDPdiacylglycerol-serine O-phosphatidyltransferase (EC 2.7.8.8), no gene assigned.
- H+ + Phosphatidylserine (15-methyl-hexadecanoyl, iso-C17) -> CO2 + Phosphatidylethanolamine (15-methyl-hexadecanoyl, iso-C17) in the cytosol. isoheptadecanoyl-phosphatidylserine decarboxylase (EC 4.1.1.65), no gene assigned.
- H2O + 1,2-diisoheptadecanoyl-sn-glycerol 3-phosphate (15-methyl-hexadecanoyl, iso-C17) -> 1,2-Diisoheptadecanoyl-sn-glycerol + phosphate in the cytosol. isoheptadecanoyl-phosphatidic acid phosphatase (EC 3.1.3.4), no gene assigned.
- 1,2-Diisoheptadecanoyl-sn-glycerol + ATP -> ADP + H+ + 1,2-diisoheptadecanoyl-sn-glycerol 3-phosphate (15-methyl-hexadecanoyl, iso-C17) in the cytosol. isoheptadecanoyl-Diacylglycerol kinase (EC 2.7.1.107), encoded by SAG0037_RS118890 or WP_000744293.1 or WP_000833757.1 or WP_000177413.1.
- CTP + Glycerol 3-phosphate + H+ -> CDPglycerol + Diphosphate in the cytosol. glycerol-3-phosphate cytidylyltransferase (EC 2.7.7.39), no gene assigned.
- Glycerol 3-phosphate + NAD+ <-> Dihydroxyacetone phosphate + H+ + NADH in the cytosol. Glycerol-3-Phosphate Dehydrogenase (NAD) (EC 1.1.1.94), encoded by SAG0037_RS111095 or SAG0037_RS111095.
- Glycerol 3-phosphate + NADP+ -> Dihydroxyacetone phosphate + H+ + NADPH in the cytosol. glycerol-3-phosphate dehydrogenase (NADP) (EC 1.1.1.94), encoded by SAG0037_RS111095 or SAG0037_RS111095.
- Glycerol 3-phosphate + O2 -> Dihydroxyacetone phosphate + Hydrogen peroxide in the cytosol. glycerol 3 phosphate oxidase (EC 1.1.3.21), encoded by glpO [WP_000396084.1] or SAG0037_RS117120.
- Acetyl-CoA + H2O + 2,3,4,5-Tetrahydrodipicolinate <-> N Acetyl L 2 amino 6 oxopimelate + CoA in the cytosol. apolipoprotein N acyl transferase (EC 2.3.1.-), encoded by 1154795.3.1520.peg.
- Choline + NADP+ <-> betaine aldehyde + H+ + NADPH in the cytosol. Choline dehydrogenase (NADP), encoded by SAG0037_RS114105 or SAG0037_RS120220 or SAG0037_RS114100 or QOR44_RS07990 [WP_001200719.1].
- ATP + Choline -> ADP + choline phosphate(1-) + H+ in the cytosol. Choline Kinase (EC 2.7.1.32), encoded by WP_000659719.1 or SAG0037_RS114970.
- CTP + D-Fructose 6-phosphate <-> CDP + D-Fructose 1,6-bisphosphate + H+ in the cytosol. CTP:D-fructose-6-phosphate 1-phosphotransferase, encoded by SAG0037_RS116635.
- 1,2-Diacyl-sn-glycerol (didodecanoyl, n-C12:0) + ATP -> ADP + H+ + 1,2-didodecanoyl-sn-glycerol 3-phosphate in the cytosol. diacylglycerol kinase (n-C12:0) (EC 2.7.1.107), encoded by WP_000744293.1 or WP_000177413.1 or WP_000833757.1 or SAG0037_RS118890.
- 1,2-Diacyl-sn-glycerol (ditetradecanoyl, n-C14:0) + ATP -> ADP + H+ + 1,2-ditetradecanoyl-sn-glycerol 3-phosphate in the cytosol. diacylglycerol kinase (n-C14:0) (EC 2.7.1.107), encoded by WP_000177413.1 or WP_000833757.1 or WP_000744293.1 or SAG0037_RS118890.
- 1,2-Diacyl-sn-glycerol (ditetradec-7-enoyl, n-C14:1) + ATP -> ADP + H+ + 1,2-ditetradec-7-enoyl-sn-glycerol 3-phosphate in the cytosol. diacylglycerol kinase (n-C14:1) (EC 2.7.1.107), encoded by WP_000744293.1 or WP_000177413.1 or WP_000833757.1 or SAG0037_RS118890.
- 1,2-Diacyl-sn-glycerol (dihexadecanoyl, n-C16:0) + ATP -> ADP + H+ + 1,2-dihexadecanoyl-sn-glycerol 3-phosphate in the cytosol. diacylglycerol kinase (n-C16:0) (EC 2.7.1.107), encoded by WP_000744293.1 or WP_000833757.1 or WP_000177413.1 or SAG0037_RS118890.
- 1,2-Diacyl-sn-glycerol (dihexadec-9-enoyl, n-C16:1) + ATP -> ADP + H+ + 1,2-dihexadec-9-enoyl-sn-glycerol 3-phosphate in the cytosol. diacylglycerol kinase (n-C16:1) (EC 2.7.1.107), encoded by WP_000177413.1 or WP_000833757.1 or WP_000744293.1 or SAG0037_RS118890.
- 1,2-Diacyl-sn-glycerol (dioctadec-11-enoyl, n-C18:1) + ATP -> ADP + H+ + 1,2-dioctadec-11-enoyl-sn-glycerol 3-phosphate in the cytosol. diacylglycerol kinase (n-C18:1) (EC 2.7.1.107), encoded by WP_000744293.1 or WP_000833757.1 or WP_000177413.1 or SAG0037_RS118890.
- (2-Aminoethyl)phosphonate + CTP + H+ -> CMP-2-aminoethylphosphonate + Diphosphate in the cytosol. Ethanolamine-Phosphate Cytidylyltransferase (EC 2.7.7.14), encoded by SAG0037_RS112340.
- 1,2-Dianteisopentadecanoyl-sn-glycerol + ATP -> ADP + H+ + 1,2-dianteisopentadecanoyl-sn-glycerol 3-phosphate (12-methyl-tetradecanoyl, anteiso-C15) in the cytosol. anteisopentadecanoyl-Diacylglycerol kinase (EC 2.7.1.107), encoded by WP_000744293.1 or WP_000177413.1 or WP_000833757.1 or SAG0037_RS118890.
- 1,2-Diisohexadecanoyl-sn-glycerol + ATP -> ADP + H+ + 1,2-diisohexadecanoyl-sn-glycerol 3-phosphate (14-methyl-pentadecanoyl, iso-C16) in the cytosol. isohexadecanoyl-Diacylglycerol kinase (EC 2.7.1.107), encoded by WP_000177413.1 or WP_000833757.1 or WP_000744293.1 or SAG0037_RS118890.
- 1,2-Diisopentadecanoyl-sn-glycerol + ATP -> ADP + H+ + 1,2-diisopentadecanoyl-sn-glycerol 3-phosphate (13-methyl-tetradecanoyl, iso-C15) in the cytosol. isopentadecanoyl-Diacylglycerol kinase (EC 2.7.1.107), encoded by SAG0037_RS118890 or WP_000177413.1 or WP_000833757.1 or WP_000744293.1.
- 1,2-Diisotetradecanoyl-sn-glycerol + ATP -> ADP + H+ + 1,2-diisotetradecanoyl-sn-glycerol 3-phosphate (12-methyl-tridecanoyl, iso-C14) in the cytosol. isotetradecanoyl-Diacylglycerol kinase (EC 2.7.1.107), encoded by SAG0037_RS118890 or WP_000833757.1 or WP_000177413.1 or WP_000744293.1.
- 2-Acyl-Sn-Glycero-3-Phosphocholine <-> lysophosphatidylcholine in the cytosol. Lysolecithin 2,3-acylmutase, encoded by glmM [WP_000521427.1] or SAG0037_RS115250.
- N-methylethanolaminium phosphate(1-) + CTP + H+ <-> CDP-N-methylethanolamine + Diphosphate in the cytosol. CTP:N-methylethanolamine-phosphate cytidylyltransferase, encoded by SAG0037_RS115850 or WP_001865311.1.
- CTP + O-phosphonatoethanaminium(1-) + H+ -> CDP-ethanolamine(1-) + Diphosphate in the cytosol. Phosphoethanolamine Cytidyltransferase (EC 2.7.7.14), encoded by SAG0037_RS112340.
- 1-alkyl 2-acylglycerol + CDP-ethanolamine(1-) + H+ -> 1-alkyl 2-acylglycerol 3-phosphoethanolamine + CMP + H2O in the cytosol. Alkyl Acylglycerol Phosphoethanolamine Transferase, encoded by mraY [WP_000480020.1] or SAG0037_RS117190.

Genes: SAG0037_RS111390, WP_001045399.1, SAG0037_RS113225, mraY, SAG0037_RS117190, 1154795.3.1520.peg, SAG0037_RS114105, SAG0037_RS120220, SAG0037_RS114100, QOR44_RS07990, WP_000659719.1, SAG0037_RS114970, SAG0037_RS119535, SAG0037_RS116635, WP_000744293.1, WP_000177413.1, WP_000833757.1, SAG0037_RS118890, SAG0037_RS116455, QOR44_RS09075, SAG0037_RS112340, WP_001021323.1, SAG0037_RS113950, SAG0037_RS111570, SAG0037_RS111095, glpO, SAG0037_RS117120, WP_000210842.1, SAG0037_RS118745, QOR44_RS01865, SAG0037_RS116845, glpK, SAG0037_RS117115, glmM, SAG0037_RS115250, SAG0037_RS115850, WP_001865311.1, SAG0037_RS120640, WP_000976003.1, SAG0037_RS118030